Campylobacter jejuni subsp. jejuni NCTC 11168 (ModelSEED/ProjectNotebooks): Fatty acid biosynthesis
Organism: Campylobacter jejuni subsp. jejuni NCTC 11168 = ATCC 700819
31 reactions and 8 genes.
The model file names no subsystems; reactions are grouped by the subsystem or pathway that their identifiers have in BiGG, VMH, KEGG or MetaCyc, so a group may be only a fragment of its pathway.

- (R)-3-Hydroxybutanoyl-[acyl-carrier protein] <=> H2O + But-2-enoyl-[acyl-carrier protein] in the cytosol. (3R)-3-Hydroxybutanoyl-[acyl-carrier-protein] hydro-lyase (EC 4.2.1.58), encoded by peg_245.
- H+ + NADH + But-2-enoyl-[acyl-carrier protein] => NAD + Butyryl-ACP in the cytosol. Butyryl-[acyl-carrier protein]:malonyl-CoA (EC 1.3.1.9, 2.3.1.86), encoded by peg_1319.
- H+ + Butyryl-ACP + Malonyl-acyl-carrierprotein- => 3-Oxohexanoyl-[acp] + CO2 + ACP in the cytosol. butyryl-[acyl-carrier protein]:malonyl-[acyl-carrier-protein] (EC 2.3.1.179, 2.3.1.180, 2.3.1.41), encoded by peg_297 or peg_410 or peg_1227.
- NADP + D-3-Hydroxyhexanoyl-[acp] <=> H+ + 3-Oxohexanoyl-[acp] + NADPH in the cytosol. (3R)-3-Hydroxyhexanoyl-[acyl-carrier-protein]:NADP+ oxidoreductase (EC 1.1.1.100, 2.3.1.85, 2.3.1.86), encoded by peg_746 or peg_403.
- Malonyl-CoA + ACP <=> CoA + Malonyl-acyl-carrierprotein- in the cytosol. malonyl-ACP:[acyl-carrier-protein] transferase (EC 2.3.1.39, 2.3.1.85, 2.3.1.86), encoded by peg_105.
- H+ + Hexanoyl-ACP + Malonyl-acyl-carrierprotein- => 3-oxooctanoyl-acp + CO2 + ACP in the cytosol. hexanoyl-[acyl-carrier protein]:malonyl-[acyl-carrier-protein] (EC 2.3.1.179, 2.3.1.180, 2.3.1.41), encoded by peg_297 or peg_410 or peg_1227.
- (R)-3-Hydroxyoctanoyl-[acyl-carrier protein] + NADP <=> H+ + 3-oxooctanoyl-acp + NADPH in the cytosol. (3R)-3-Hydroxyoctanoyl-[acyl-carrier-protein]:NADP+ oxidoreductase (EC 1.1.1.100, 2.3.1.85, 2.3.1.86), encoded by peg_746 or peg_403.
- hexadecanoyl-acp + CoA <=> Palmitoyl-CoA + ACP in the cytosol. hexadecanoyl-ACP:[acyl-carrier-protein] transferase, encoded by peg_105.
- Acetyl-CoA + ACP <=> CoA + Acetyl-ACP in the cytosol. acetyl-CoA:[acyl-carrier-protein] S-acetyltransferase (EC 2.3.1.179, 2.3.1.180, 2.3.1.38), encoded by peg_297 or peg_410 or peg_1227.
- H+ + Malonyl-acyl-carrierprotein- + Acetyl-ACP => Acetoacetyl-ACP + CO2 + ACP in the cytosol. Acyl-[acyl-carrier-protein]:malonyl-[acyl-carrier-protein] (EC 2.3.1.179, 2.3.1.180, 2.3.1.41), encoded by peg_297 or peg_410 or peg_1227.
- (R)-3-Hydroxybutanoyl-[acyl-carrier protein] + NADP <=> Acetoacetyl-ACP + H+ + NADPH in the cytosol. (3R)-3-Hydroxybutanoyl-[acyl-carrier protein]:NADP+ oxidoreductase (EC 1.1.1.100, 2.3.1.85, 2.3.1.86), encoded by peg_746 or peg_403.
- H+ + Malonyl-acyl-carrierprotein- + Octanoyl-ACP => 3-oxodecanoyl-acp + CO2 + ACP in the cytosol. Octanoyl-[acyl-carrier protein]:malonyl-[acyl-carrier-protein] (EC 2.3.1.179, 2.3.1.180, 2.3.1.41), encoded by peg_297 or peg_410 or peg_1227.
- (R)-3-Hydroxydecanoyl-[acyl-carrier protein] + NADP <=> H+ + NADPH + 3-oxodecanoyl-acp in the cytosol. (3R)-3-Hydroxydecanoyl-[acyl-carrier-protein]:NADP+ oxidoreductase (EC 1.1.1.100, 2.3.1.85, 2.3.1.86), encoded by peg_746 or peg_403.
- H+ + Malonyl-acyl-carrierprotein- + Myristoyl-ACP => CO2 + ACP + 3-oxohexadecanoyl-acp in the cytosol. Tetradecanoyl-[acyl-carrier protein]:malonyl-[acyl-carrier-protein] (EC 2.3.1.179, 2.3.1.180, 2.3.1.41), encoded by peg_297 or peg_410 or peg_1227.
- NADP + R-3-hydroxypalmitoyl-acyl-carrierprotein- <=> H+ + NADPH + 3-oxohexadecanoyl-acp in the cytosol. (3R)-3-Hydroxypalmitoyl-[acyl-carrier-protein]:NADP+ oxidoreductase (EC 1.1.1.100, 2.3.1.85, 2.3.1.86), encoded by peg_746 or peg_403.
- H+ + Dodecanoyl-ACP + Malonyl-acyl-carrierprotein- => 3-oxotetradecanoyl-acp + CO2 + ACP in the cytosol. dodecanoyl-[acyl-carrier-protein]:malonyl-[acyl-carrier-protein] (EC 2.3.1.179, 2.3.1.180, 2.3.1.41), encoded by peg_297 or peg_410 or peg_1227.
- NADP + HMA <=> H+ + 3-oxotetradecanoyl-acp + NADPH in the cytosol. (3R)-3-Hydroxytetradecanoyl-[acyl-carrier-protein]:NADP+ (EC 1.1.1.100, 2.3.1.85, 2.3.1.86), encoded by peg_746 or peg_403.
- H+ + Decanoyl-ACP + Malonyl-acyl-carrierprotein- => 3-oxododecanoyl-acp + CO2 + ACP in the cytosol. Decanoyl-[acyl-carrier protein]:malonyl-[acyl-carrier-protein] (EC 2.3.1.179, 2.3.1.180, 2.3.1.41), encoded by peg_297 or peg_410 or peg_1227.
- NADP + D-3-Hydroxydodecanoyl-[acp] <=> H+ + 3-oxododecanoyl-acp + NADPH in the cytosol. (3R)-3-Hydroxydodecanoyl-[acyl-carrier-protein]:NADP+ oxidoreductase (EC 1.1.1.100, 2.3.1.85, 2.3.1.86), encoded by peg_746 or peg_403.
- D-3-Hydroxydodecanoyl-[acp] <=> H2O + (2E)-Dodecenoyl-[acp] in the cytosol. (3R)-3-Hydroxybutanoyl-[acyl-carrier-protein] hydro-lyase (EC 2.3.1.85, 2.3.1.86, 4.2.1.58), encoded by peg_245.
- H+ + (2E)-Dodecenoyl-[acp] + NADH => NAD + Dodecanoyl-ACP in the cytosol. Dodecanoyl-[acyl-carrier protein]:malonyl-CoA (EC 1.3.1.9, 2.3.1.86), encoded by peg_1319.
- R-3-hydroxypalmitoyl-acyl-carrierprotein- <=> H2O + (2E)-Hexadecenoyl-[acp] in the cytosol. (3R)-3-Hydroxypalmitoyl-[acyl-carrier-protein] hydro-lyase (EC 2.3.1.85, 2.3.1.86, 4.2.1.61), encoded by peg_245.
- H+ + NADH + (2E)-Hexadecenoyl-[acp] => NAD + hexadecanoyl-acp in the cytosol. Hexadecanoyl-[acyl-carrier protein]:malonyl-CoA (EC 1.3.1.9, 2.3.1.86), encoded by peg_1319.
- (R)-3-Hydroxydecanoyl-[acyl-carrier protein] <=> H2O + (2E)-Decenoyl-[acp] in the cytosol. (3R)-3-Hydroxybutanoyl-[acyl-carrier-protein] hydro-lyase (EC 2.3.1.85, 2.3.1.86, 4.2.1.58), encoded by peg_245.
- H+ + NADH + (2E)-Decenoyl-[acp] => NAD + Decanoyl-ACP in the cytosol. Decanoyl-[acyl-carrier protein]:malonyl-CoA (EC 1.3.1.9, 2.3.1.86), encoded by peg_1319.
- (R)-3-Hydroxyoctanoyl-[acyl-carrier protein] <=> H2O + (2E)-Octenoyl-[acp] in the cytosol. (3R)-3-Hydroxybutanoyl-[acyl-carrier-protein] hydro-lyase (EC 2.3.1.85, 2.3.1.86, 4.2.1.58), encoded by peg_245.
- H+ + NADH + (2E)-Octenoyl-[acp] => NAD + Octanoyl-ACP in the cytosol. Octanoyl-[acyl-carrier protein]:malonyl-CoA (EC 1.3.1.9, 2.3.1.86), encoded by peg_1319.
- D-3-Hydroxyhexanoyl-[acp] <=> H2O + (2E)-Hexenoyl-[acp] in the cytosol. (3R)-3-Hydroxybutanoyl-[acyl-carrier-protein] hydro-lyase (EC 2.3.1.85, 2.3.1.86, 4.2.1.58), encoded by peg_245.
- H+ + NADH + (2E)-Hexenoyl-[acp] => NAD + Hexanoyl-ACP in the cytosol. Hexanoyl-[acyl-carrier protein]:malonyl-CoA (EC 1.3.1.9, 2.3.1.86), encoded by peg_1319.
- HMA <=> H2O + (2E)-Tetradecenoyl-[acp] in the cytosol. (3R)-3-Hydroxypalmitoyl-[acyl-carrier-protein] hydro-lyase (EC 2.3.1.85, 2.3.1.86, 4.2.1.59), encoded by peg_245.
- H+ + (2E)-Tetradecenoyl-[acp] + NADH => NAD + Myristoyl-ACP in the cytosol. Tetradecanoyl-[acyl-carrier protein]:malonyl-CoA (EC 1.3.1.9, 2.3.1.86), encoded by peg_1319.

Genes: peg_297, peg_410, peg_1227, peg_105, peg_1319, peg_245, peg_746, peg_403